418136.12 (emmamglass/PATHGENN): Valine, leucine and isoleucine degradation
Organism: Francisella tularensis subsp. tularensis WY96-3418
14 reactions and 6 genes.
The model file names no subsystems; reactions are grouped by the subsystem or pathway that their identifiers have in BiGG, VMH, KEGG or MetaCyc, so a group may be only a fragment of its pathway.
Identifiers like ftq:RO31_1964 are KEGG genes, often of other species, which seem to stand in for this genome's matching genes.

1. 3-Hydroxy-2-methylpropanoate:NAD+ oxidoreductase (rxn35544_c), EC 1.1.1.31, 1.1.1.35
   (2R)-3-hydroxy-2-methylpropanoate + NAD <-> (2S)-2-methyl-3-oxopropanoate + NADH + H+  (cytosol)
   Genes: ftq:RO31_1964

2. (S)-3-Hydroxyisobutyryl-CoA hydro-lyase (rxn02949_c), EC 4.2.1.17
   Methacrylyl-CoA + H2O <-> (S)-3-Hydroxyisobutyryl-CoA  (cytosol)
   Genes: dex:HWD60_13890

3. Enoyl-Coa Hydratase, 3-Hydroxyisovaleryl-Coa Forming (rxn35541_c), EC 4.2.1.17
   Dimethylacryloyl-CoA + H2O <-> 3-Hydroxyisovaleryl-CoA  (cytosol)
   Genes: dex:HWD60_13890

4. Unsaturated Acyl-Coa Hydratase (rxn37861_c), EC 4.2.1.17
   2-methyl-3-hydroxy-butyryl-CoA <-> Tiglyl-CoA + H2O  (cytosol)
   Genes: dex:HWD60_13890

5. (S)-Methylmalonate semialdehyde:NAD+ oxidoreductase (rxn32720_c), EC 1.2.1.3
   3-Oxo-2-methylpropanoate + H2O + NAD <-> Methylmalonate + NADH + 2 H+  (cytosol)
   Genes: ftw:FTW_0988

6. Valine Transaminase (rxn38055_c), EC 2.6.1.42, 2.6.1.6
   L-Valine + 2-Oxoglutarate <-> L-Glutamate + 3-Methyl-2-oxobutanoate  (cytosol)
   Genes: ftw:FTW_1868

7. Isoleucine Transaminase (rxn38053_c), EC 2.6.1.42
   L-Isoleucine + 2-Oxoglutarate <-> L-Glutamate + 3MOP  (cytosol)
   Genes: ftw:FTW_1868

8. BRANCHED-CHAINAMINOTRANSFERLEU-RXN (rxn38054_c), EC 2.6.1.42, 2.6.1.6, 2.6.1.67
   L-Leucine + 2-Oxoglutarate <-> 4MOP + L-Glutamate  (cytosol)
   Genes: ftw:FTW_1868

9. 3-methyl-2-oxobutanoate dehydrogenase, 4-Methyl-2-oxopentanoate transforming (rxn35554_c), EC 1.2.4.4
   TPP + H+ + 4MOP <-> 3-Methyl-1-hydroxybutyl-TPP + CO2  (cytosol)
   Genes: phm:PSMK_10410

10. 3-methyl-2-oxobutanoate dehydrogenase, 3-Methyl-2-oxopentanoate transforming (rxn35553_c), EC 1.2.4.4
   TPP + H+ + 3MOP <-> 2-Methyl-1-hydroxybutyl-TPP + CO2  (cytosol)
   Genes: phm:PSMK_10410

11. 3-methyl-2-oxobutanoate dehydrogenase (rxn35549_c), EC 1.2.4.4
   TPP + H+ + 3-Methyl-2-oxobutanoate <-> CO2 + 2-Methyl-1-hydroxypropyl-TPP  (cytosol)
   Genes: phm:PSMK_10410

12. 3-methyl-2-oxobutanoate dehydrogenase, 2-Methyl-1-hydroxypropyl-ThPP transforming (rxn35551_c), EC 1.2.4.4
   2-Methyl-1-hydroxypropyl-TPP + Lipoamide <-> TPP + S-(2-Methylpropionyl)-dihydrolipoamide  (cytosol)
   Genes: phm:PSMK_10410

13. 2-Methylpropanoyl-Coa:Enzyme N6-(Dihydrolipoyl)Lysine S-(2-Methylpropanoyl)Transferase (rxn01925_c), EC 2.3.1.168
   Dihydrolipoamide + Isobutyryl-CoA <-> CoA + S-(2-Methylpropionyl)-dihydrolipoamide  (cytosol)

14. Acetyl-Coa C-Acyltransferase (rxn33120_c), EC 2.3.1.16, 2.3.1.9
   2-Methylacetoacetyl-CoA + CoA <-> Propionyl-CoA + Acetyl-CoA  (cytosol)
   Genes: ftw:FTW_0400

Genes: ftq:RO31_1964, dex:HWD60_13890, ftw:FTW_0988, ftw:FTW_1868, ftw:FTW_0400, phm:PSMK_10410